1249656.3 (emmamglass/PATHGENN): Selenocompound metabolism
Organism: Ehrlichia chaffeensis str. Wakulla
4 reactions and 9 genes.
The model file names no subsystems; reactions are grouped by the subsystem or pathway that their identifiers have in BiGG, VMH, KEGG or MetaCyc, so a group may be only a fragment of its pathway.
Identifiers like mkn:MKAN_27165 are KEGG genes, often of other species, which seem to stand in for this genome's matching genes.

1. Hydrogen selenide:NADP+ oxidoreductase (rxn32752_c), EC 1.8.1.-, 1.8.1.9
   Selenite + 3 NADPH + 4 H+ <=> 3 H2O + 3 NADP + Selenide  (cytosol)
   Genes: mkn:MKAN_27165 or ech:ECH_0735 or ech:ECH_0649 or sali:L593_11230

2. methaneselenol:NADP+ oxidoreductase (rxn16213_c), EC 1.8.1.9
   Methylselenic acid + 2 NADPH + 3 H+ <=> Methaneselenol + 2 H2O + 2 NADP  (cytosol)
   Genes: mkn:MKAN_27165 or ech:ECH_0735 or ech:ECH_0649 or sali:L593_11230

3. 5-methyltetrahydropteroyltri-L-glutamate:L-selenohomocysteine Se-methyltransferase (rxn16206_c), EC 2.1.1.13, 2.1.1.14
   5-Methyltetrahydropteroyltri-L-glutamate + Selenohomocysteine <=> Tetrahydropteroyltri-L-glutamate + Selenomethionine  (cytosol)
   Genes: daa:AKL17_2636

4. ATP:selenate adenylyltransferase (rxn23129_c), EC 2.7.7.4
   Selenate + ATP <=> PPi + Adenylylselenate  (cytosol)
   Genes: rpe:RPE_1761 or cdq:BOQ54_18705 or star:G3545_22785 or talb:FTW19_00855